AGORA2 Escherichia coli LF82: Steroid metabolism
Organism: Escherichia coli LF82
3 reactions and 5 genes.

1. 3alpha,7alpha,24-trihydroxy-5beta-cholestanoyl-CoA oxidoreductase (NAD)
   25(S)-trihydroxycoprostanoyl-CoA + NAD+ ⇌ 3a,7a-Dihydroxy-5b-24-oxocholestanoyl-CoA + H+ + NADH  (cytosol)
   Genes: LF82_RS12295 or LF82_RS20270

2. 11-Deoxycorticosterone ketol-isomerase
   11-deoxycorticosterone ⇌ 20-Hydroxy-3-oxopregn-4-en-21-al  (cytosol)
   Genes: LF82_RS14520 or WP_000724159.1

3. Steryl-Sulfatase, EC 3.1.6.2
   3beta-hydroxyandrost-5-en-17-one 3-sulfate(1-) + H2O → 3beta-hydroxyandrost-5-en-17-one + H+ + sulfate  (cytosol)
   Genes: LF82_RS19340
   KEGG R03404; MetaNetX MNXR104605